AGORA2 Escherichia coli MS 196 1: Terpenoid backbone biosynthesis
Organism: Escherichia coli MS 196 1
20 reactions and 16 genes.

reaction | equation | compartment | EC | gene rule | PMID
1-deoxy-D-xylulose 5-phosphate synthase | Glyceraldehyde 3-phosphate + proton + Pyruvate => Carbon dioxide + 1-deoxy-D-xylulose 5-phosphate | cytosol | 4.1.3.37 | 749548.3.2637.peg | -
1-deoxy-D-xylulose reductoisomerase, reversible | 1-deoxy-D-xylulose 5-phosphate + proton + Nicotinamide adenine dinucleotide phosphate - reduced <=> 2-C-methyl-D-erythritol 4-phosphate + Nicotinamide adenine dinucleotide phosphate | cytosol | 1.1.1.267 | HMPREF9551_RS04735 or WP_000811923.1 | -
2-C-methyl-D-erythritol 4-phosphate cytidylyltransferase | 2-C-methyl-D-erythritol 4-phosphate + CTP + proton => 4-(cytidine 5-diphospho)-2-C-methyl-D-erythritol + Diphosphate | cytosol | 2.7.7.60 | WP_000246138.1 or HMPREF9551_RS09185 | -
4-(cytidine 5-diphospho)-2-C-methyl-D-erythritol kinase | 4-(cytidine 5-diphospho)-2-C-methyl-D-erythritol + ATP => 2-phospho-4-(cytidine 5-diphospho)-2-C-methyl-D-erythritol + ADP + proton | cytosol | 2.7.1.148 | HMPREF9551_RS01835 | -
2-C-methyl-D-erythritol 2,4-cyclodiphosphate synthase | 2-phospho-4-(cytidine 5-diphospho)-2-C-methyl-D-erythritol => 2-C-methyl-D-erythritol 2,4-cyclodiphosphate + CMP | cytosol | 4.6.1.12 | WP_001219242.1 or HMPREF9551_RS09180 | -
2C-methyl-D-erythritol 2,4 cyclodiphosphate dehydratase | 2-C-methyl-D-erythritol 2,4-cyclodiphosphate + Nicotinamide adenine dinucleotide - reduced => 1-hydroxy-2-methyl-2-(E)-butenyl 4-diphosphate + Water + Nicotinamide adenine dinucleotide | cytosol | 1.17.7.1 | HMPREF9551_RS17610 | -
1-hydroxy-2-methyl-2-(E)-butenyl 4-diphosphate reductase (dmpp) | 1-hydroxy-2-methyl-2-(E)-butenyl 4-diphosphate + proton + Nicotinamide adenine dinucleotide - reduced => Dimethylallyl diphosphate + Water + Nicotinamide adenine dinucleotide | cytosol | 1.17.1.2 | HMPREF9551_RS13255 or WP_001166395.1 | -
Dimethylallyl-diphosphate:aspulvinone-E dimethylallyltransferase | Aspulvinone E + 2 Dimethylallyl diphosphate <=> Aspulvinone H + 2 Diphosphate | cytosol | - | HMPREF9551_RS22270 | -
4-hydroxy-3-methylbut-2-enyl diphosphate reductase (NADP), reversible | 1-hydroxy-2-methyl-2-(E)-butenyl 4-diphosphate + proton + Nicotinamide adenine dinucleotide phosphate - reduced <=> Dimethylallyl diphosphate + Water + Nicotinamide adenine dinucleotide phosphate | cytosol | 1.17.1.2 | WP_001166395.1 or HMPREF9551_RS13255 | -
dimethylallyl-diphosphate:leachianone-G 2-dimethylallyltransferase | Dimethylallyl diphosphate + Leachianone G <=> Diphosphate + Sophoraflavanone G | cytosol | - | HMPREF9551_RS07320 | -
dimethylallyl-diphosphate:naringenin 8-dimethylallyltransferase | Dimethylallyl diphosphate + Naringenin <=> Flavaprenin + Diphosphate | cytosol | - | HMPREF9551_RS14530 | -
1-hydroxy-2-methyl-2-(E)-butenyl 4-diphosphate reductase (ipdp) | 1-hydroxy-2-methyl-2-(E)-butenyl 4-diphosphate + proton + Nicotinamide adenine dinucleotide - reduced => Water + Isopentenyl diphosphate + Nicotinamide adenine dinucleotide | cytosol | 1.17.1.2 | WP_001166395.1 or HMPREF9551_RS13255 | -
geranylgeranyltranstransferase | 2-trans,6-trans,10-trans-geranylgeranyl diphosphate(3-) + Isopentenyl diphosphate => all-trans-Pentaprenyl diphosphate + Diphosphate | cytosol | 2.5.1.81 | HMPREF9551_RS11700 | -
trans-pentaprenyltranstransferase | Isopentenyl diphosphate + all-trans-Pentaprenyl diphosphate => all-trans-Hexaprenyl diphosphate + Diphosphate | cytosol | 2.5.1.90 | HMPREF9551_RS11700 | -
trans-hexaprenyltranstransferase | all-trans-Hexaprenyl diphosphate + Isopentenyl diphosphate => all-trans-Heptaprenyl diphosphate + Diphosphate | cytosol | 2.5.1.30 | HMPREF9551_RS11700 | -
all-trans-Heptaprenyltransferase | all-trans-Heptaprenyl diphosphate + Isopentenyl diphosphate => all-trans-Octaprenyl diphosphate + Diphosphate | cytosol | 2.5.1.90 | HMPREF9551_RS11700 | -
prenyl transferase | Farnesyl diphosphate + 4 Isopentenyl diphosphate => all-trans-Heptaprenyl diphosphate + 4 Diphosphate | cytosol | 2.5.1.30 | - | -
isopentenyl-diphosphateNAD(P)+ oxidoreductase | 1-hydroxy-2-methyl-2-(E)-butenyl 4-diphosphate + proton + Nicotinamide adenine dinucleotide phosphate - reduced => Water + Isopentenyl diphosphate + Nicotinamide adenine dinucleotide phosphate | cytosol | 1.17.1.2 | HMPREF9551_RS13255 or WP_001166395.1 | -
S-prenyl-L-cysteine:oxygen oxidoreductase | Water + O2 + Prenyl-L-cysteine => L-cysteine + Hydrogen peroxide + Prenal | cytosol | - | WP_001295196.1 | -
solanesyl-diphosphate:4-hydroxybenzoate nonaprenyltransferase | 4-hydroxybenzoate + all-trans-Nonaprenyl diphosphate; solanesyl diphosphate <=> Nonaprenyl-4-hydroxybenzoate + Diphosphate | cytosol | - | HMPREF9551_RS22270 | -

Genes: HMPREF9551_RS01835, HMPREF9551_RS22270, HMPREF9551_RS13255, WP_001166395.1, HMPREF9551_RS04735, WP_000811923.1, 749548.3.2637.peg, HMPREF9551_RS11700, HMPREF9551_RS07320, HMPREF9551_RS17610, WP_001219242.1, HMPREF9551_RS09180, WP_000246138.1, HMPREF9551_RS09185, HMPREF9551_RS14530, WP_001295196.1